One subsystem of Escherichia coli str. K-12 substr. MG1655 (brsynth/rpExtractSink), a genome-scale metabolic model of Escherichia coli K-12: 45 reactions and 23 genes.
The model file names no subsystems; reactions are grouped by the subsystem or pathway that their identifiers have in BiGG, VMH, KEGG or MetaCyc, so a group may be only a fragment of its pathway.

1. R28766662, EC 2.7.4.3
   AMP + ATP <=> 2 ADP  (cytoplasm)
   Genes: KAD_ECOLI

2. R36C11FB5, EC 2.4.2.22, 2.4.2.7, 2.4.2.8
   guanine + 5-phospho-alpha-D-ribose 1-diphosphate => diphosphate + GMP  (cytoplasm)
   Genes: HPRT_ECOLI or XGPT_ECOLI

3. R319FC596, EC 1.7.1.7
   2 H(+) + GMP + NADPH => IMP + NH4(+) + NADP(+)  (cytoplasm)
   Genes: GUAC_ECOLI

4. R66288949, EC 1.1.1.205
   IMP + H2O + NAD(+) => H(+) + NADH + XMP  (cytoplasm)
   Genes: IMDH_ECOLI

5. RE1876561, EC 6.3.5.2
   H2O + XMP + ATP + L-glutamine => 2 H(+) + diphosphate + GMP + AMP + L-glutamate  (cytoplasm)
   Genes: GUAA_ECOLI

6. R455A49C3, EC 2.7.4.8
   GMP + ATP <=> GDP + ADP  (cytoplasm)
   Genes: KGUA_ECOLI

7. RA22B3905, EC 3.1.3.5
   GMP + H2O => guanosine + phosphate  (cytoplasm)
   Genes: SURE_ECOLI

8. R552B9837, EC 2.4.2.1, 2.4.2.15
   guanine + alpha-D-ribose 1-phosphate <=> guanosine + phosphate  (cytoplasm)
   Genes: DEOD_ECOLI or XAPA_ECOLI

9. R821343E1, EC 2.7.1.73
   ATP + guanosine => H(+) + GMP + ADP  (cytoplasm)
   Genes: INGK_ECOLI

10. RE502D1FD, EC 3.1.3.5
   H2O + XMP => xanthosine + phosphate  (cytoplasm)
   Genes: SURE_ECOLI

11. R86A29F14, EC 3.2.2.1
   H2O + xanthosine => xanthine + D-ribose  (cytoplasm)
   Genes: RIHC_ECOLI

12. R62A6333, EC 2.4.2.22
   xanthine + 5-phospho-alpha-D-ribose 1-diphosphate => diphosphate + XMP  (cytoplasm)
   Genes: XGPT_ECOLI

13. RB5189393, EC 2.4.2.-, 2.4.2.1
   xanthine + alpha-D-ribose 1-phosphate <=> xanthosine + phosphate  (cytoplasm)
   Genes: XAPA_ECOLI

14. R8796A875, EC 3.1.3.5, 3.1.3.99
   IMP + H2O => inosine + phosphate  (cytoplasm)
   Genes: SURE_ECOLI

15. R121989DB, EC 2.7.1.73
   ATP + inosine => H(+) + IMP + ADP  (cytoplasm)
   Genes: INGK_ECOLI

16. R4EA4F2F7, EC 2.4.2.1, 2.4.2.15
   hypoxanthine + alpha-D-ribose 1-phosphate <=> inosine + phosphate  (cytoplasm)
   Genes: DEOD_ECOLI or XAPA_ECOLI

17. RF9CBCBAA, EC 3.2.2.1, 3.2.2.2, 3.2.2.8
   H2O + inosine => hypoxanthine + D-ribose  (cytoplasm)
   Genes: RIHC_ECOLI

18. R5714A26, EC 2.4.2.8
   hypoxanthine + 5-phospho-alpha-D-ribose 1-diphosphate => diphosphate + IMP  (cytoplasm)
   Genes: HPRT_ECOLI or XGPT_ECOLI

19. RAB7F323F, EC 2.4.2.1, 2.4.2.4
   2-deoxy-D-ribose 1-phosphate + hypoxanthine <=> phosphate + 2'-deoxyinosine  (cytoplasm)
   Genes: DEOD_ECOLI or XAPA_ECOLI

20. R40B289AD, EC 3.1.3.5
   H2O + XMP => xanthosine + phosphate  (periplasmic space)
   Genes: APHA_ECOLI or USHA_ECOLI

21. R432859D4, EC 3.1.3.5
   GMP + H2O => guanosine + phosphate  (periplasmic space)
   Genes: APHA_ECOLI or USHA_ECOLI

22. R4F682028, EC 3.1.3.5, 3.1.3.99
   IMP + H2O => inosine + phosphate  (periplasmic space)
   Genes: APHA_ECOLI or USHA_ECOLI

23. R525AE5C5, EC 3.6.1.8, 3.6.1.9
   H2O + ATP => H(+) + diphosphate + AMP  (cytoplasm)
   Genes: MAZG_ECOLI

24. R5A5D106D, EC 2.4.2.1, 2.4.2.4
   2-deoxy-D-ribose 1-phosphate + guanine <=> 2'-deoxyguanosine + phosphate  (cytoplasm)
   Genes: DEOD_ECOLI or XAPA_ECOLI

25. R77447400, EC 3.5.4.3
   H(+) + H2O + guanine => NH4(+) + xanthine  (cytoplasm)
   Genes: GUAD_ECOLI

26. R7E2E7140, EC 3.1.3.5
   AMP + H2O => adenosine + phosphate  (periplasmic space)
   Genes: APHA_ECOLI or USHA_ECOLI

27. R815BFA1D, EC 2.7.4.12, 2.7.4.13, 2.7.4.8
   ATP + dGMP <=> dGDP + ADP  (cytoplasm)
   Genes: KGUA_ECOLI

28. R85F605B7, EC 3.1.3.5, 3.1.3.89
   H2O + dAMP => 2'-deoxyadenosine + phosphate  (periplasmic space)
   Genes: APHA_ECOLI or USHA_ECOLI

29. R91C4DFB8, EC 3.1.3.6
   3'-AMP + H2O => adenosine + phosphate  (periplasmic space)
   Genes: CPDB_ECOLI

30. R96A43781, EC 3.1.3.5, 3.1.3.89
   H2O + dGMP => 2'-deoxyguanosine + phosphate  (cytoplasm)
   Genes: 5DNU_ECOLI or SURE_ECOLI

31. RC16F2CB0, EC 3.1.3.5
   AMP + H2O => adenosine + phosphate  (cytoplasm)
   Genes: SURE_ECOLI

32. R44757C01, EC 2.4.2.1
   adenine + alpha-D-ribose 1-phosphate <=> adenosine + phosphate  (cytoplasm)
   Genes: DEOD_ECOLI

33. R54EE4D23, EC 3.2.2.1, 3.2.2.7, 3.2.2.8
   H2O + adenosine => adenine + D-ribose  (cytoplasm)
   Genes: RIHC_ECOLI

34. R156511C, EC 2.4.2.1, 2.4.2.4
   2-deoxy-D-ribose 1-phosphate + adenine <=> 2'-deoxyadenosine + phosphate  (cytoplasm)
   Genes: DEOD_ECOLI

35. R4BA51054, EC 3.5.4.4
   H(+) + H2O + 2'-deoxyadenosine => NH4(+) + 2'-deoxyinosine  (cytoplasm)
   Genes: ADD_ECOLI

36. R9C45651E, EC 3.5.4.2
   H(+) + adenine + H2O => NH4(+) + hypoxanthine  (cytoplasm)
   Genes: ADEC_ECOLI

37. RCB51EE07, EC 2.4.2.7, 2.4.2.8
   adenine + 5-phospho-alpha-D-ribose 1-diphosphate => diphosphate + AMP  (cytoplasm)
   Genes: APT_ECOLI

38. R973F82C0, EC 3.5.4.4
   H(+) + H2O + adenosine => NH4(+) + inosine  (cytoplasm)
   Genes: ADD_ECOLI

39. RCA3AEEE9, EC 2.7.1.20, 2.7.1.74
   adenosine + ATP => H(+) + AMP + ADP  (cytoplasm)
   Genes: KAD_ECOLI

40. RC2D8CC50, EC 2.7.4.6
   ATP + GDP <=> GTP + ADP  (cytoplasm)
   Genes: KAD_ECOLI or NDK_ECOLI

41. RC7CCC580, EC 3.1.5.1
   H2O + dGTP => H(+) + triphosphate + 2'-deoxyguanosine  (cytoplasm)
   Genes: DGTP_ECOLI

42. RD1F58F26, EC 2.7.4.11, 2.7.4.13, 2.7.4.3
   dADP + ADP <=> ATP + dAMP  (cytoplasm)
   Genes: KAD_ECOLI

43. R797FEAF7, EC 3.1.3.5, 3.1.3.89
   H2O + dAMP => 2'-deoxyadenosine + phosphate  (cytoplasm)
   Genes: 5DNU_ECOLI or SURE_ECOLI

44. RF6B64CF0, EC 3.1.3.5, 3.1.3.89
   H2O + dGMP => 2'-deoxyguanosine + phosphate  (periplasmic space)
   Genes: APHA_ECOLI or USHA_ECOLI

45. RFB2140F8, EC 3.1.3.6
   H2O + 3'-GMP => guanosine + phosphate  (periplasmic space)
   Genes: CPDB_ECOLI

Subsystem: seed:Purine conversions